Ascorbate and aldarate metabolism in Alteromonas macleodii
Subsystem of GEM-MIT1002_RAST_SEED_model (C-CoMP-STC/GEM-mit1002), a genome-scale metabolic model of Alteromonas macleodii. It holds 3 reactions and 4 genes.
The model file names no subsystems; reactions are grouped by the subsystem or pathway that their identifiers have in BiGG, VMH, KEGG or MetaCyc, so a group may be only a fragment of its pathway.

- D-Mucic acid => H2O + 5-Dehydro-4-deoxy-D-glucarate in the cytosol_0. galactarate hydro lyase 5 dehydro 4 deoxy D glucarate forming (EC 4.2.1.42), encoded by MIT1002_02835 or MIT1002_03557.
- Phosphate + H+ + GDP-L-galactose <=> GDP + L-Galactose 1-phosphate in the cytosol_0. rxn07493 (EC 2.7.7.-, 2.7.7.69), encoded by MIT1002_00942.
- O2 + L-Galactono-1,4-lactone => H2O2 + L-Ascorbate + H+ in the cytosol_0. L-Galactono-1,4-lactone:oxygen 3-oxidoreductase (EC 1.3.3.12), encoded by MIT1002_02686.